Staphylococcus aureus subsp. aureus str. Newman SEED model (ModelSEED/ProjectNotebooks): Reactions with no subsystem (part 4 of 5)
Organism: Staphylococcus aureus subsp. aureus str. Newman
559 reactions and 344 genes.

367. EX_pro_L_e (rxn10945)
   L-Proline [extracellular] <-> L-Proline [cytosol]
   Genes: peg.536

368. D-serine transport in/out via proton symport (rxn05649), EC 2.A.3.1.-
   H+ [extracellular] + D-Serine [extracellular] <-> H+ [cytosol] + D-Serine [cytosol]
   Genes: (peg.1540) or (peg.2263)

369. copper transport out via proton antiport (rxn08275)
   Cu2+ [cytosol] + H+ [extracellular] <-> Cu2+ [extracellular] + H+ [cytosol]
   Genes: UNIVERSAL

370. Zinc-ABC transport (rxn05150), EC 3.A.1.15.-, 7.2.2.s
   H2O [cytosol] + ATP [cytosol] + Zn2+ [extracellular] -> ADP [cytosol] + Phosphate [cytosol] + Zn2+ [cytosol] + H+ [cytosol]
   Genes: peg.1415 and peg.1416 and peg.1415

371. ATP:nicotinamide-nucleotide adenylyltransferase (rxn00105), EC 2.7.7.1
   ATP + Nicotinamide ribonucleotide <-> NAD + PPi  (cytosol)
   Genes: peg.1452

372. rxn04132
   H2O + 5-Hydroxyisourate -> CO2 + (R)-Allantoin  (cytosol)
   Genes: none (spontaneous)

373. Ca ATPase (rxn10821)
   H2O [cytosol] + ATP [cytosol] + 2 Ca2+ [cytosol] <-> ADP [cytosol] + Phosphate [cytosol] + 2 Ca2+ [extracellular] + H+ [extracellular]
   Genes: UNIVERSAL

374. (S)-Hydroxyoctanoyl-CoA:NAD+ oxidoreductase (rxn03246), EC 1.1.1.35
   NAD + (S)-Hydroxyoctanoyl-CoA <-> NADH + H+ + 3-Oxooctanoyl-CoA  (cytosol)
   Genes: (peg.168) or (peg.2178)

375. 4-Nitrophenyl phosphate phosphohydrolase (rxn02166), EC 3.1.3.1
   H2O + 4-Nitrophenyl phosphate -> Phosphate + H+ + PNP  (cytosol)
   Genes: peg.2437

376. FACOAL150(anteiso) (rxn05248), EC 6.2.1.3
   ATP + CoA + H+ + fa4 -> PPi + AMP + fa4coa  (cytosol)
   Genes: (peg.170) or (peg.537)

377. (S)-3-hydroxyacyl-CoA:NAD+ oxidoreductase (rxn04750), EC 1.1.1.35
   NAD + (3S)-3-Hydroxyadipyl-CoA <-> NADH + H+ + 3-Oxoadipyl-CoA  (cytosol)
   Genes: (peg.168) or (peg.2178)

378. 4-Aminobutyraldehyde:NAD+ oxidoreductase (rxn01459), EC 1.2.1.3
   H2O + NADP + 4-Aminobutanal <-> NADPH + 2 H+ + GABA  (cytosol)
   Genes: (peg.1807) or (peg.1970)

379. 4-aminobutanal:NAD+ 1-oxidoreductase (rxn01851), EC 1.2.1.3
   H2O + NAD + 4-Aminobutanal <-> NADH + 2 H+ + GABA  (cytosol)
   Genes: (peg.1807) or (peg.1970)

380. (S)-3-Hydroxydodecanoyl-CoA:NAD+ oxidoreductase (rxn03242), EC 1.1.1.35
   NAD + (S)-3-Hydroxydodecanoyl-CoA <-> NADH + H+ + 3-Oxododecanoyl-CoA  (cytosol)
   Genes: (peg.168) or (peg.2178)

381. Dipeptide transport via ABC system (cgly) (rxn05539), EC 3.6.3.23, 3.A.1.5.-
   H2O [cytosol] + ATP [cytosol] + Cys-Gly [extracellular] -> ADP [cytosol] + Phosphate [cytosol] + H+ [cytosol] + Cys-Gly [cytosol]
   Genes: peg.144

382. carbamate hydro-lyase (rxn05064), EC 4.2.1.104
   2 H+ + Carbamate <-> CO2 + NH3  (cytosol)
   Genes: none (spontaneous)

383. palmitoyl-UDP-glucosyltransferase (monoglucosyl) (rxn10280)
   UDP-glucose + 1,2-Diacyl-sn-glycerol dihexadecanoyl <-> UDP + Monoglucosyl-1,2 dipalmitoylglycerol  (cytosol)
   Genes: peg.864

384. palmitoyl-UDP-glucosyltransferase (diglucosyl) (rxn10271)
   UDP-glucose + Monoglucosyl-1,2 dipalmitoylglycerol <-> UDP + Diglucosyl-1,2 dipalmitoylglycerol  (cytosol)
   Genes: peg.864

385. Arsenate transporter (rxn05506)
   Arsenate [cytosol] -> Arsenate [extracellular]
   Genes: peg.1616

386. palmitoyl-lipoteichoic acid synthesis (n=24), linked, N-acetylglucosamine substituted (rxn10307), EC 2.7.8.-
   24 UDP-N-acetylglucosamine + Palmitoyllipoteichoic acid (n=24), linked, unsubstituted <-> 24 UDP + Palmitoyllipoteichoic acid (n=24), linked, N-acetyl-D-glucosamine  (cytosol)
   Genes: peg.702

387. myristoyl-lipoteichoic acid synthesis (n=24), linked, N-acetylglucosamine substituted (rxn10308), EC 2.7.8.-
   24 UDP-N-acetylglucosamine + Myristoyllipoteichoic acid (n=24), linked, unsubstituted <-> 24 UDP + Myristoyllipoteichoic acid (n=24), linked, N-acetyl-D-glucosamine  (cytosol)
   Genes: peg.702

388. FACOAL150(ISO) (rxn05249), EC 6.2.1.3
   ATP + CoA + H+ + fa3 -> PPi + AMP + fa3coa  (cytosol)
   Genes: (peg.170) or (peg.537)

389. Unbranched phosphatidylethanolamine synthesis (rxn12465)
   0.0005249 phosphatidylethanolamine ditetradecanoyl + 0.0004824 phosphatidylethanolamine dihexadecanoyl + 0.0004462 phosphatidylethanolamine dioctadecanoyl <-> Unbranched phosphatidylethanolamine  (cytosol)
   Genes: UNIVERSAL

390. 4-oxalocrotonate tautomerase (rxn02788), EC 5.3.2.-
   2-Hydroxymuconate <-> 4-Oxalocrotonate  (cytosol)
   Genes: peg.1237

391. ATP phosphohydrolase (protein-secreting) (rxn00062), EC 3.6.1.3
   H2O + ATP -> ADP + Phosphate + H+  (cytosol)
   Genes: none (spontaneous)

392. L-glutamate 5-semialdehyde dehydratase (spontaneous) (rxn02374)
   L-Glutamate5-semialdehyde -> H2O + H+ + 1-Pyrroline-5-carboxylate  (cytosol)
   Genes: none (spontaneous)

393. Potassium uptake (rxn05206), EC 1.A.1.-.-
   K+ [extracellular] <-> K+ [cytosol]
   Genes: peg.356

394. Ribonucleotide reductase: CTP (rxn05235), EC 1.17.4.2
   CTP + trdrd -> H2O + dCTP + trdox  (cytosol)
   Genes: peg.2427

395. 2-Aminoadipate 6-semialdehyde (rxn01664), EC 1.4.1.18
   2-Aminoadipate 6-semialdehyde -> H2O + H+ + delta1-Piperideine-6-L-carboxylate  (cytosol)
   Genes: UNIVERSAL

396. Dipeptide transport via ABC system (ala-glu) (rxn05541), EC 3.A.1.5.-
   H2O [cytosol] + ATP [cytosol] + ala-L-glu-L [extracellular] -> ADP [cytosol] + Phosphate [cytosol] + H+ [cytosol] + ala-L-glu-L [cytosol]
   Genes: peg.144

397. Dipeptide transport via ABC system (gly-gln) (rxn05547), EC 3.6.3.23, 3.A.1.5.-
   H2O [cytosol] + ATP [cytosol] + Gly-Gln [extracellular] -> ADP [cytosol] + Phosphate [cytosol] + H+ [cytosol] + Gly-Gln [cytosol]
   Genes: peg.144

398. rxn03012, EC 3.5.99.-
   L-2-Amino-6-oxopimelate -> H2O + H+ + tetrahydrodipicolinate  (cytosol)
   Genes: none (spontaneous)

399. L-Methionine ABC transport (rxn05219), EC 3.6.3.22
   H2O [cytosol] + ATP [cytosol] + L-Methionine [extracellular] -> ADP [cytosol] + Phosphate [cytosol] + L-Methionine [cytosol] + H+ [cytosol]
   Genes: (peg.426 and peg.427 and peg.428 and peg.2279 and peg.426 and peg.427) or (peg.762 and peg.763 and peg.764 and peg.2279 and peg.426 and peg.427) or (peg.426 and peg.427 and peg.428 and peg.426 and peg.426 and peg.427) or (peg.762 and peg.763 and peg.764 and peg.426 and peg.426 and peg.427) or (peg.426 and peg.427 and peg.428 and peg.762 and peg.426 and peg.427) or (peg.762 and peg.763 and peg.764 and peg.762 and peg.426 and peg.427) or (peg.426 and peg.427 and peg.428 and peg.2279 and peg.762 and peg.763) or (peg.762 and peg.763 and peg.764 and peg.2279 and peg.762 and peg.763) or (peg.426 and peg.427 and peg.428 and peg.426 and peg.762 and peg.763) or (peg.762 and peg.763 and peg.764 and peg.426 and peg.762 and peg.763) or (peg.426 and peg.427 and peg.428 and peg.762 and peg.762 and peg.763) or (peg.762 and peg.763 and peg.764 and peg.762 and peg.762 and peg.763)

400. H2Ot5 (rxn05319)
   H2O [cytosol] -> H2O [extracellular]
   Genes: none (spontaneous)

401. Branched chain amino acid:H+ symporter (Isoleucine) (rxn05244)
   H+ [extracellular] + L-Isoleucine [extracellular] <-> H+ [cytosol] + L-Isoleucine [cytosol]
   Genes: (peg.1278) or (peg.249) or (peg.130)

402. isotetradecanoyl-UDP-glucosyltransferase (monoglucosyl) (rxn10285)
   UDP-glucose + 1,2-Diisotetradecanoyl-sn-glycerol <-> UDP + Monoglucosyl-1,2 diisotetradecanoylglycerol  (cytosol)
   Genes: peg.864

403. isotetradecanoyl-UDP-glucosyltransferase (diglucosyl) (rxn10276)
   UDP-glucose + Monoglucosyl-1,2 diisotetradecanoylglycerol <-> UDP + Diglucosyl-1,2 diisotetradecanoylglycerol  (cytosol)
   Genes: peg.864

404. isotetradecanoyl-lipoteichoic acid synthesis (n=24), linked, N-acetylglucosamine substituted (rxn10312), EC 2.7.8.-
   24 UDP-N-acetylglucosamine + Isotetradecanoyllipoteichoic acid (n=24), linked, unsubstituted <-> 24 UDP + Isotetradecanoyllipoteichoic acid (n=24), linked, N-acetyl-D-glucosamine  (cytosol)
   Genes: peg.702

405. Dipeptide transport via ABC system (gly-asn) (rxn05546), EC 3.A.1.5.-
   H2O [cytosol] + ATP [cytosol] + gly-asn-L [extracellular] -> ADP [cytosol] + Phosphate [cytosol] + H+ [cytosol] + gly-asn-L [cytosol]
   Genes: peg.144

406. rxn00734
   0.5 O2 + Phosphate + 2 H+ + 2-Oxobutyrate -> H2O + CO2 + Propionyl phosphate  (cytosol)
   Genes: UNIVERSAL

407. (S)-Hydroxydecanoyl-CoA:NAD+ oxidoreductase (rxn03244), EC 1.1.1.35
   NAD + (S)-Hydroxydecanoyl-CoA <-> NADH + H+ + 3-Oxodecanoyl-CoA  (cytosol)
   Genes: (peg.168) or (peg.2178)

408. FACOAL170(anteiso) (rxn05251), EC 6.2.1.3
   ATP + CoA + H+ + fa12 -> PPi + AMP + fa12coa  (cytosol)
   Genes: (peg.170) or (peg.537)

409. Maltotriose transport via ABC system (rxn05608), EC 3.6.3.18
   H2O [cytosol] + ATP [cytosol] + Amylotriose [extracellular] -> ADP [cytosol] + Phosphate [cytosol] + H+ [cytosol] + Amylotriose [cytosol]
   Genes: peg.150 and peg.151 and peg.152 and peg.150 and peg.151 and peg.150 and peg.150 and peg.151 and peg.152 and peg.153

410. GTP 7,8-8,9-dihydrolase (rxn00299), EC 3.5.4.16
   H2O + GTP -> Formate + H+ + 7,8-Dihydroneopterin 3'-triphosphate  (cytosol)
   Genes: peg.529

411. Formate:NAD+ oxidoreductase (rxn00371), EC 1.2.1.2
   NAD + Formate -> NADH + CO2  (cytosol)
   Genes: peg.2117

412. 2-Amino-4-hydroxy-6-(erythro-1,2,3-trihydroxypropyl) (rxn03167), EC 3.1.3.1
   3 H2O + 7,8-Dihydroneopterin 3'-triphosphate -> 3 Phosphate + 3 H+ + Dihydroneopterin  (cytosol)
   Genes: peg.2437

413. Phosphoenolpyruvate:UDP-N-acetyl-D-glucosamine (rxn00461), EC 2.5.1.7
   UDP-N-acetylglucosamine + Phosphoenolpyruvate <-> Phosphate + H+ + UDP-N-acetylglucosamine enolpyruvate  (cytosol)
   Genes: (peg.1972) or (peg.1950)

414. UDP-N-acetylmuramate:NADP+ oxidoreductase (rxn02285), EC 1.1.1.158
   NADPH + H+ + UDP-N-acetylglucosamine enolpyruvate -> NADP + UDP-MurNAc  (cytosol)
   Genes: peg.693

415. D-arabino-3-Hexulose 6-phosphate formaldehyde-lyase (rxn03643), EC 4.1.2.-
   Formaldehyde + D-Ribulose5-phosphate <-> D-arabino-6-Phospho-hex-3-ulose  (cytosol)
   Genes: peg.533

416. rxn03644, EC 5.-.-.-
   D-arabino-6-Phospho-hex-3-ulose <-> D-fructose-6-phosphate  (cytosol)
   Genes: peg.534

417. anteisopentadecanoyl-lipoteichoic acid synthesis (n=24), linked, glucose substituted (rxn10305), EC 2.4.1.52
   24 UDP-glucose + Anteisopentadecanoyllipoteichoic acid (n=24), linked, unsubstituted <-> 24 UDP + Anteisopentadecanoyllipoteichoic acid (n=24), linked, glucose substituted  (cytosol)
   Genes: (peg.528) or (peg.877)

418. Purine nucleoside:orthophosphate ribosyltransferase (rxn01684), EC 2.4.2.1
   Phosphate + H+ + Nebularine <-> Purine + Ribose 1-phosphate  (cytosol)
   Genes: (peg.1985) or (peg.82)

419. Nicotinate D-ribonucleoside:orthophosphate ribosyltransferase (rxn01647), EC 2.4.2.1
   Phosphate + Nicotinate D-ribonucleoside <-> Niacin + Ribose 1-phosphate  (cytosol)
   Genes: (peg.1985) or (peg.82)

420. N-Ribosylnicotinamide:orthophosphate ribosyltransferase (rxn01646), EC 2.4.2.1
   Phosphate + N-Ribosylnicotinamide <-> Nicotinamide + Ribose 1-phosphate  (cytosol)
   Genes: (peg.1985) or (peg.82)

421. L-methionine S-oxide transport via ABC system (rxn05613)
   H2O [cytosol] + ATP [cytosol] + L-Methionine S-oxide [extracellular] -> ADP [cytosol] + Phosphate [cytosol] + H+ [cytosol] + L-Methionine S-oxide [cytosol]
   Genes: (peg.426 and peg.427 and peg.428 and peg.2279 and peg.426 and peg.427) or (peg.762 and peg.763 and peg.764 and peg.2279 and peg.426 and peg.427) or (peg.426 and peg.427 and peg.428 and peg.426 and peg.426 and peg.427) or (peg.762 and peg.763 and peg.764 and peg.426 and peg.426 and peg.427) or (peg.426 and peg.427 and peg.428 and peg.762 and peg.426 and peg.427) or (peg.762 and peg.763 and peg.764 and peg.762 and peg.426 and peg.427) or (peg.426 and peg.427 and peg.428 and peg.2279 and peg.762 and peg.763) or (peg.762 and peg.763 and peg.764 and peg.2279 and peg.762 and peg.763) or (peg.426 and peg.427 and peg.428 and peg.426 and peg.762 and peg.763) or (peg.762 and peg.763 and peg.764 and peg.426 and peg.762 and peg.763) or (peg.426 and peg.427 and peg.428 and peg.762 and peg.762 and peg.763) or (peg.762 and peg.763 and peg.764 and peg.762 and peg.762 and peg.763)

422. succinate dehyrdogenase (rxn10126)
   FADH2 + Ubiquinone-8 <-> FAD + Ubiquinol-8  (cytosol)
   Genes: peg.1032 and peg.1033 and peg.1032

423. dCMP aminohydrolase (rxn01217), EC 3.5.4.12
   H2O + H+ + dCMP -> NH3 + dUMP  (cytosol)
   Genes: peg.1447

424. 5'-nucleotidase (dUMP) (rxn01521), EC 3.1.3.5
   H2O + dUMP -> Phosphate + H+ + Deoxyuridine  (cytosol)
   Genes: UNIVERSAL

425. rxn11684, EC 2.5.1.-
   Dehydrosqualene -> 2 Farnesyldiphosphate  (cytosol)
   Genes: peg.2376

426. Heme O synthase (rxn08707), EC 2.5.1.-
   H2O + Heme + Farnesyldiphosphate <-> PPi + hemeO  (cytosol)
   Genes: peg.950

427. trans,trans-Farnesyl-diphosphate:isopentenyl-diphosphate (rxn01486), EC 2.5.1.29
   Isopentenyldiphosphate + Farnesyldiphosphate -> PPi + Geranylgeranyl diphosphate  (cytosol)
   Genes: peg.1336

428. GGTT (rxn05287), EC 2.5.1.81
   Isopentenyldiphosphate + Geranylgeranyl diphosphate -> PPi + pendp  (cytosol)
   Genes: peg.1336

429. PPTT (rxn03892), EC 2.5.1.33
   Isopentenyldiphosphate + pendp -> PPi + all-trans-Hexaprenyl diphosphate  (cytosol)
   Genes: peg.1336

430. trans-hexaprenyltranstransferase (rxn03891), EC 2.5.1.30
   Isopentenyldiphosphate + all-trans-Hexaprenyl diphosphate -> PPi + all-trans-Heptaprenyl diphosphate  (cytosol)
   Genes: peg.1336

431. Lysophospholipase L1 (2-acylglycerophosphoethanolamine, n-C18:0) (periplasm) (rxn08808), EC 3.1.1.5
   H2O + H+ + L-2-Lysophosphatidylethanolamine -> Glycerophosphoethanolamine + ocdca  (cytosol)
   Genes: peg.1176

432. (S)-Hydroxyhexanoyl-CoA hydro-lyase (rxn03250), EC 4.2.1.17
   (S)-Hydroxyhexanoyl-CoA <-> H2O + (2E)-Hexenoyl-CoA  (cytosol)
   Genes: peg.168

433. acyl-CoA dehydrogenase (hexanoyl-CoA) (rxn10010), EC 1.3.99.3
   NADH + H+ + (2E)-Hexenoyl-CoA -> NAD + Hexanoyl-CoA  (cytosol)
   Genes: (peg.2122) or (peg.120)

434. Fe3+-ABC transport (rxn05195), EC 3.6.3.30, 7.2.2.e
   H2O [cytosol] + ATP [cytosol] + fe3 [extracellular] -> ADP [cytosol] + Phosphate [cytosol] + H+ [cytosol] + fe3 [cytosol]
   Genes: UNIVERSAL

435. Xanthine ion-coupled transport (rxn05202), EC 2.A.40.-.-
   H+ [extracellular] + XAN [extracellular] <-> H+ [cytosol] + XAN [cytosol]
   Genes: peg.379

436. Nickel-ABC transport (rxn05174), EC 3.6.3.24, 7.2.2.i
   H2O [cytosol] + ATP [cytosol] + Ni2+ [extracellular] -> ADP [cytosol] + Phosphate [cytosol] + H+ [cytosol] + Ni2+ [cytosol]
   Genes: peg.2504

437. Dipeptide transport via ABC system (gly-asp) (rxn05537), EC 3.6.3.23
   H2O [cytosol] + ATP [cytosol] + gly-asp-L [extracellular] -> ADP [cytosol] + Phosphate [cytosol] + H+ [cytosol] + gly-asp-L [cytosol]
   Genes: peg.144

438. Ferrichrome ABC transport (rxn05188)
   H2O [cytosol] + ATP [cytosol] + Ferrichrome [extracellular] -> ADP [cytosol] + Phosphate [cytosol] + H+ [cytosol] + Ferrichrome [cytosol]
   Genes: (peg.2017 and peg.2019) or (peg.879)

439. Ribonucleotide reductase: GDP (rxn05233), EC 1.17.4.1
   GDP + trdrd -> H2O + dGDP + trdox  (cytosol)
   Genes: peg.686 and peg.687 and peg.686 and peg.686 and peg.687 and peg.688

440. ATP pyrophosphate-lyase (cyclizing) (rxn00065), EC 4.6.1.1
   ATP -> PPi + cAMP  (cytosol)
   Genes: peg.851

441. sulfate transport in via proton symport (rxn05651), EC 2.A.53.-.-
   Sulfate [extracellular] + H+ [extracellular] <-> Sulfate [cytosol] + H+ [cytosol]
   Genes: UNIVERSAL

442. O2 transport via diffusion (rxn05468)
   O2 [extracellular] <-> O2 [cytosol]
   Genes: none (spontaneous)

443. ATP:GTP 3'-pyrophosphotransferase (rxn00303), EC 2.7.6.5
   ATP + GTP <-> AMP + Guanosine 5'-triphosphate,3'-diphosphate  (cytosol)
   Genes: peg.1489

444. L-lactate reversible transport via proton symport (rxn05602)
   H+ [extracellular] + L-Lactate [extracellular] <-> H+ [cytosol] + L-Lactate [cytosol]
   Genes: (peg.2196) or (peg.56)

445. CO2 transport via diffusion (rxn05467)
   CO2 [extracellular] <-> CO2 [cytosol]
   Genes: none (spontaneous)

446. Undecaprenyl-diphospho-N-acetylmuramoyl-(N-acetylglucosamine)- (rxn03406), EC 6.3.1.2
   ATP + NH3 + Undecaprenyl-diphospho-N-acetylmuramoyl-(N-acetylglucosamine)-L-alanyl-D-glutamyl-L-lysyl-D-alanyl-D-alanine -> ADP + Phosphate + H+ + Undecaprenyl-diphospho-N-acetylmuramoyl-(N-acetylglucosamine)-L-alanyl-D-glutaminyl-L-lysyl-D-alanyl-D-alanine  (cytosol)
   Genes: peg.1183

447. Dipeptide transport via ABC system (ala-gly) (rxn05542), EC 3.6.3.23, 3.A.1.5.-
   H2O [cytosol] + ATP [cytosol] + L-alanylglycine [extracellular] -> ADP [cytosol] + Phosphate [cytosol] + H+ [cytosol] + L-alanylglycine [cytosol]
   Genes: peg.144

448. L-2-amino-3-oxobutanoate decarboxylation (spontaneous) (rxn02666)
   H+ + L-2-Amino-acetoacetate -> CO2 + Aminoacetone  (cytosol)
   Genes: none (spontaneous)

449. (S)-Hydroxydecanoyl-CoA hydro-lyase (rxn03245), EC 4.2.1.17
   (S)-Hydroxydecanoyl-CoA <-> H2O + (2E)-Decenoyl-CoA  (cytosol)
   Genes: peg.168

450. acyl-CoA dehydrogenase (decanoyl-CoA) (rxn10012), EC 1.3.99.3
   NADH + H+ + (2E)-Decenoyl-CoA -> NAD + Decanoyl-CoA  (cytosol)
   Genes: (peg.2122) or (peg.120)

451. O-Phospho-4-hydroxy-L-threonine phospho-lyase (adding water) (rxn03446), EC 4.2.3.1
   H2O + 4-(Phosphonooxy)-threonine -> Phosphate + H+ + 4-Hydroxy-L-threonine  (cytosol)
   Genes: peg.1205

452. 4-Guanidinobutanamide amidohydrolase (rxn02275), EC 3.5.1.4
   H2O + 4-Guanidinobutanamide -> NH3 + 4-Guanidinobutanoate  (cytosol)
   Genes: peg.1888

453. Cob(1)alamin transport via ABC system (rxn10147), EC 3.6.3.33
   H2O [cytosol] + ATP [cytosol] + Cbl [extracellular] -> ADP [cytosol] + Phosphate [cytosol] + H+ [cytosol] + Cbl [cytosol]
   Genes: peg.575

454. aldehyde dehydrogenase (aminoacetaldehyde, NAD) (rxn05735)
   H2O + NAD + Aminoacetaldehyde <-> NADH + Glycine + 2 H+  (cytosol)
   Genes: (peg.1807) or (peg.1970)

455. Glycine transporter (rxn05218)
   Glycine [extracellular] <-> Glycine [cytosol]
   Genes: (peg.1540) or (peg.2263)

456. glycine transport in/out via proton symport (rxn05582), EC 2.A.3.1.-
   Glycine [extracellular] + H+ [extracellular] <-> Glycine [cytosol] + H+ [cytosol]
   Genes: (peg.1540) or (peg.2263)

457. dihydroxy-acid dehydratase (2,3-dihydroxy-3-methylpentanoate) (rxn09889), EC 4.2.1.9
   2,3-Dihydroxy-3-methylvalerate -> H2O + (R)-2-Oxo-3-methylpentanoate  (cytosol)
   Genes: peg.1907

458. rxn04457
   H+ + 5-Hydroxy-2-oxo-4-ureido-2,5-dihydro-1H-imidazole-5-carboxylate -> CO2 + (R)-Allantoin  (cytosol)
   Genes: UNIVERSAL

459. 2-phenylacetamide amidohydrolase (rxn01843), EC 3.5.1.4
   H2O + H+ + 2-Phenylacetamide -> NH3 + PACT  (cytosol)
   Genes: peg.1888

460. cytochrome oxidase bo3 (ubiquinol-8: 2.5 protons) (rxn10113)
   0.5 O2 [cytosol] + 2.5 H+ [cytosol] + Ubiquinol-8 [cytosol] -> H2O [cytosol] + 2.5 H+ [extracellular] + Ubiquinone-8 [cytosol]
   Genes: peg.922 and peg.922 and peg.923

461. nitrate transport in via proton symport (rxn05627)
   H+ [extracellular] + Nitrate [extracellular] <-> H+ [cytosol] + Nitrate [cytosol]
   Genes: peg.2217

462. nitrate reductase (rxn05748), EC 1.7.99.4
   2 H+ [cytosol] + Nitrate [cytosol] + mql7 [cytosol] <-> H2O [cytosol] + 2 H+ [extracellular] + Nitrite [cytosol] + Menaquinone 7 [cytosol]
   Genes: peg.2223 and peg.2224 and peg.2225 and peg.2226 and peg.2223 and peg.2223 and peg.2224 and peg.2225 and peg.2223 and peg.2224

463. nitrite transport out via proton antiport (rxn05626)
   H+ [extracellular] + Nitrite [cytosol] -> H+ [cytosol] + Nitrite [extracellular]
   Genes: peg.2217

464. nitrite transport in via proton symport (rxn05625)
   H+ [extracellular] + Nitrite [extracellular] <-> H+ [cytosol] + Nitrite [cytosol]
   Genes: peg.2217

465. Nitrite:(acceptor) oxidoreductase (rxn00820), EC 1.7.99.4
   Nitrite + Cytochrome c3+ <-> Cytochrome c2+ + Nitrate  (cytosol)
   Genes: peg.2223 and peg.2224

466. rxn00574
   2 H+ + Nitrate -> H2O + Nitrite  (cytosol)
   Genes: none (spontaneous)

467. ammonium-hydroxide:NADP+ oxidoreductase (rxn00568), EC 1.7.1.4
   3 NADH + 5 H+ + Nitrite -> 2 H2O + 3 NAD + NH3  (cytosol)
   Genes: peg.2228 and peg.2229 and peg.2228

468. Ribonucleotide reductase: ADP (rxn05231), EC 1.17.4.1
   ADP + trdrd -> H2O + dADP + trdox  (cytosol)
   Genes: peg.686 and peg.687 and peg.686 and peg.686 and peg.687 and peg.688

469. Dipeptide transport via ABC system (gly-met) (rxn05535), EC 3.6.3.23, 3.A.1.5.-
   H2O [cytosol] + ATP [cytosol] + Gly-Met [extracellular] -> ADP [cytosol] + Phosphate [cytosol] + H+ [cytosol] + Gly-Met [cytosol]
   Genes: peg.144

470. Uracil ion-coupled transport (rxn05197), EC 2.A.40.-.-
   H+ [extracellular] + Uracil [extracellular] <-> H+ [cytosol] + Uracil [cytosol]
   Genes: peg.1075

471. mRNA synthesis (rxn05295)
   0.7706 ATP + 0.9496 GTP + 0.5853 CTP + 0.6331 UTP <-> 2.9386 PPi + mRNA  (cytosol)
   Genes: peg.1421 and peg.17 and peg.18 and peg.2065 and peg.1477 and peg.17 and peg.1115 and peg.506 and peg.507 and peg.1691 and peg.506 and peg.1108 and peg.1325 and peg.1141

472. (S)-Hydroxyhexanoyl-CoA:NAD+ oxidoreductase (rxn03249), EC 1.1.1.35
   NAD + (S)-Hydroxyhexanoyl-CoA <-> NADH + H+ + 3-Oxohexanoyl-CoA  (cytosol)
   Genes: (peg.168) or (peg.2178)

473. UTP:cytidine 5'-phosphotransferase (rxn00368), EC 2.7.1.48
   UTP + Cytidine <-> UDP + CMP  (cytosol)
   Genes: peg.1467

474. anteisopentadecanoyl-UDP-glucosyltransferase (monoglucosyl) (rxn10287)
   UDP-glucose + 1,2-Dianteisopentadecanoyl-sn-glycerol <-> UDP + Monoglucosyl-1,2 dianteisopentadecanoylglycerol  (cytosol)
   Genes: peg.864

475. anteisopentadecanoyl-UDP-glucosyltransferase (diglucosyl) (rxn10278)
   UDP-glucose + Monoglucosyl-1,2 dianteisopentadecanoylglycerol <-> UDP + Diglucosyl-1,2 dianteisopentadecanoylglycerol  (cytosol)
   Genes: peg.864

476. Dipeptide transport via ABC system (ala-his) (rxn05543), EC 3.6.3.23, 3.A.1.5.-
   H2O [cytosol] + ATP [cytosol] + Ala-His [extracellular] -> ADP [cytosol] + Phosphate [cytosol] + H+ [cytosol] + Ala-His [cytosol]
   Genes: peg.144

477. Cysteine uptake (rxn05237), EC 3.6.3.21
   H2O [cytosol] + ATP [cytosol] + L-Cysteine [extracellular] -> ADP [cytosol] + Phosphate [cytosol] + H+ [cytosol] + L-Cysteine [cytosol]
   Genes: peg.2240

478. arginine/ornithine antiporter (rxn10131)
   L-Arginine [extracellular] + Ornithine [cytosol] <-> L-Arginine [cytosol] + Ornithine [extracellular]
   Genes: (peg.2444) or (peg.1049)

479. L-Arginine,NADPH:oxygen oxidoreductase (nitric-oxide-forming) (rxn00400), EC 1.14.13.39
   NADPH + O2 + L-Arginine <-> H2O + NADP + N-(omega)-Hydroxyarginine  (cytosol)
   Genes: peg.1801

480. N-(omega)-Hydroxyarginine,NADPH:oxygen oxidoreductase (rxn00082), EC 1.14.13.39
   NADPH + O2 + 2 N-(omega)-Hydroxyarginine <-> NADP + 3 H+ + 2 Citrulline + 2 NO  (cytosol)
   Genes: peg.1801

481. nitric oxide, NADPH2:oxygen oxidoreductase (rxn03991), EC 1.14.12.17
   NADPH + 2 O2 + 2 NO -> NADP + H+ + 2 Nitrate  (cytosol)
   Genes: peg.175

482. nitric oxide, NAD(P)H2:oxygen oxidoreductase (rxn03990), EC 1.14.12.17
   NADH + 2 O2 + 2 NO -> NAD + H+ + 2 Nitrate  (cytosol)
   Genes: peg.175

483. anteisopentadecanoyl-lipoteichoic acid synthesis (n=24), linked, N-acetylglucosamine substituted (rxn10314), EC 2.7.8.-
   24 UDP-N-acetylglucosamine + Anteisopentadecanoyllipoteichoic acid (n=24), linked, unsubstituted <-> 24 UDP + Anteisopentadecanoyllipoteichoic acid (n=24), linked, N-acetyl-D-glucosamine  (cytosol)
   Genes: peg.702

484. stearoyl-UDP-glucosyltransferase (monoglucosyl) (rxn10282)
   UDP-glucose + 1,2-Diacyl-sn-glycerol dioctadecanoyl <-> UDP + Monoglucosyl-1,2 distearoylglycerol  (cytosol)
   Genes: peg.864

485. stearoyl-UDP-glucosyltransferase (diglucosyl) (rxn10273)
   UDP-glucose + Monoglucosyl-1,2 distearoylglycerol <-> UDP + Diglucosyl-1,2 distearoylglycerol  (cytosol)
   Genes: peg.864

486. stearoyl-lipoteichoic acid synthesis (n=24), linked, unsubstituted (rxn10291), EC 2.7.8.12
   24 CDPglycerol + Diglucosyl-1,2 distearoylglycerol <-> 24 CMP + Stearoyllipoteichoic acid (n=24), linked, unsubstituted  (cytosol)
   Genes: INITIAL GAP FILLING

487. stearoyl-lipoteichoic acid synthesis (n=24), unlinked, D-alanine substituted (rxn10318)
   24 ATP + 24 D-Alanine + Stearoyllipoteichoic acid (n=24), linked, unsubstituted -> 24 PPi + 24 AMP + Stearoyllipoteichoic acid (n=24), linked, D-alanine substituted  (cytosol)
   Genes: peg.786

488. stearoyl-lipoteichoic acid synthesis (n=24), linked, glucose substituted (rxn10300), EC 2.4.1.52
   24 UDP-glucose + Stearoyllipoteichoic acid (n=24), linked, unsubstituted <-> 24 UDP + Stearoyllipoteichoic acid (n=24), linked, glucose substituted  (cytosol)
   Genes: (peg.528) or (peg.877)

489. stearoyl-lipoteichoic acid synthesis (n=24), linked, N-acetylglucosamine substituted (rxn10309), EC 2.7.8.-
   24 UDP-N-acetylglucosamine + Stearoyllipoteichoic acid (n=24), linked, unsubstituted <-> 24 UDP + Stearoyllipoteichoic acid (n=24), linked, N-acetyl-D-glucosamine  (cytosol)
   Genes: peg.702

490. 2-Oxo-4-methyl-3-carboxypentanoate decarboxylation (rxn01208)
   H+ + 2-isopropyl-3-oxosuccinate -> CO2 + 4MOP  (cytosol)
   Genes: none (spontaneous)

491. (S)-3-Hydroxyhexadecanoyl-CoA hydro-lyase (rxn03240), EC 4.2.1.17
   (S)-3-Hydroxyhexadecanoyl-CoA <-> H2O + (2E)-Hexadecenoyl-CoA  (cytosol)
   Genes: peg.168

492. acyl-CoA dehydrogenase (hexadecanoyl-CoA) (rxn05732), EC 1.3.99.3
   NADH + H+ + (2E)-Hexadecenoyl-CoA -> NAD + Palmitoyl-CoA  (cytosol)
   Genes: (peg.2122) or (peg.120)

493. 2'-Deoxyuridine 5'-diphosphate:oxidized-thioredoxin (rxn06075), EC 1.17.4.1
   UDP + trdrd -> H2O + dUDP + trdox  (cytosol)
   Genes: peg.686 and peg.687 and peg.686 and peg.686 and peg.687 and peg.688

494. salicylate,NADH:oxygen oxidoreductase (rxn04724), EC 1.14.13.1
   NADH + O2 + 2 H+ + 3-Methylsalicylate -> H2O + NAD + CO2 + 3-Methylcatechol  (cytosol)
   Genes: peg.2140

495. Acylamide aminohydrolase (rxn03869), EC 3.5.1.4
   H2O + Benzamide -> NH3 + Benzoate  (cytosol)
   Genes: peg.1888

496. ATP:cytidine 5'-phosphotransferase (rxn00365), EC 2.7.1.48
   ATP + Cytidine <-> ADP + CMP  (cytosol)
   Genes: peg.1467

497. potassium irreversible transport via proton symporter (rxn05595), EC 2.A.37.-.-
   H+ [extracellular] + K+ [extracellular] -> H+ [cytosol] + K+ [cytosol]
   Genes: peg.924

498. cobalt transport in/out via permease (no H+) (rxn10474)
   Co2+ [extracellular] -> Co2+ [cytosol]
   Genes: (peg.2207) or (peg.2177)

499. salicylate,NADH:oxygen oxidoreductase (1-hydroxylating, (rxn00589), EC 1.14.13.1
   NADH + O2 + 2 H+ + SALC -> H2O + NAD + CO2 + Catechol  (cytosol)
   Genes: peg.2140

500. Heme-ABC transport (rxn05148)
   H2O [cytosol] + ATP [cytosol] + Heme [extracellular] -> ADP [cytosol] + Phosphate [cytosol] + Heme [cytosol] + H+ [cytosol]
   Genes: (peg.2017 and peg.2019 and peg.2017) or (peg.879 and peg.2017)

501. Heme D synthase (rxn10002)
   3 O2 + Heme <-> 2 H+ + Heme D  (cytosol)
   Genes: INITIAL GAP FILLING

502. Dipeptide transport via ABC system (ala-asp) (rxn05533), EC 3.6.3.23, 3.A.1.5.-
   H2O [cytosol] + ATP [cytosol] + ala-L-asp-L [extracellular] -> ADP [cytosol] + Phosphate [cytosol] + H+ [cytosol] + ala-L-asp-L [cytosol]
   Genes: peg.144

503. Acetamide amidohydrolase (rxn00231), EC 3.5.1.4
   H2O + Acetamide -> NH3 + Acetate  (cytosol)
   Genes: peg.1888

504. isohexadecanoyl-lipoteichoic acid synthesis (n=24), linked, N-acetylglucosamine substituted (rxn10315), EC 2.7.8.-
   24 UDP-N-acetylglucosamine + Isohexadecanoyllipoteichoic acid (n=24), linked, unsubstituted <-> 24 UDP + Isohexadecanoyllipoteichoic acid (n=24), linked, N-acetyl-D-glucosamine  (cytosol)
   Genes: peg.702

505. dihydrolipoylprotein:NAD+ oxidoreductase (rxn06493), EC 1.8.1.4
   NADH + H+ + Lipoylprotein -> NAD + Dihydrolipolprotein  (cytosol)
   Genes: (peg.319 and peg.1397 and peg.1398 and peg.1397) or (peg.757 and peg.1397 and peg.1398 and peg.1397)

506. FACOAL160(ISO) (rxn05250), EC 6.2.1.3
   ATP + CoA + H+ + fa6 -> PPi + AMP + fa6coa  (cytosol)
   Genes: (peg.170) or (peg.537)

507. D-alanine transport in via proton symport (rxn05494), EC 2.A.3.1.-
   H+ [extracellular] + D-Alanine [extracellular] <-> H+ [cytosol] + D-Alanine [cytosol]
   Genes: (peg.1540) or (peg.2263)

508. isopentadecanoyl-lipoteichoic acid synthesis (n=24), unlinked, D-alanine substituted (rxn10322)
   24 ATP + 24 D-Alanine + Isopentadecanoyllipoteichoic acid (n=24), linked, unsubstituted -> 24 PPi + 24 AMP + Isopentadecanoyllipoteichoic acid (n=24), linked, D-alanine substituted  (cytosol)
   Genes: peg.786

509. palmitoyl-lipoteichoic acid synthesis (n=24), unlinked, D-alanine substituted (rxn10316)
   24 ATP + 24 D-Alanine + Palmitoyllipoteichoic acid (n=24), linked, unsubstituted -> 24 PPi + 24 AMP + Palmitoyllipoteichoic acid (n=24), linked, D-alanine substituted  (cytosol)
   Genes: peg.786

510. isohexadecanoyl-lipoteichoic acid synthesis (n=24), unlinked, D-alanine substituted (rxn10324)
   24 ATP + 24 D-Alanine + Isohexadecanoyllipoteichoic acid (n=24), linked, unsubstituted -> 24 PPi + 24 AMP + Isohexadecanoyllipoteichoic acid (n=24), linked, D-alanine substituted  (cytosol)
   Genes: peg.786

511. anteisoheptadecanoyl-lipoteichoic acid synthesis (n=24), unlinked, D-alanine substituted (rxn10320)
   24 ATP + 24 D-Alanine + Anteisoheptadecanoyllipoteichoic acid (n=24), linked, unsubstituted -> 24 PPi + 24 AMP + Anteisoheptadecanoyllipoteichoic acid (n=24), linked, D-alanine substituted  (cytosol)
   Genes: peg.786

512. myristoyl-lipoteichoic acid synthesis (n=24), unlinked, D-alanine substituted (rxn10317)
   24 ATP + 24 D-Alanine + Myristoyllipoteichoic acid (n=24), linked, unsubstituted -> 24 PPi + 24 AMP + 2 H+ + Myristoyllipoteichoic acid (n=24), linked, D-alanine substituted  (cytosol)
   Genes: peg.786

513. isotetradecanoyl-lipoteichoic acid synthesis (n=24), unlinked, D-alanine substituted (rxn10321)
   24 ATP + 24 D-Alanine + Isotetradecanoyllipoteichoic acid (n=24), linked, unsubstituted -> 24 PPi + 24 AMP + Isotetradecanoyllipoteichoic acid (n=24), linked, D-alanine substituted  (cytosol)
   Genes: peg.786

514. anteisopentadecanoyl-lipoteichoic acid synthesis (n=24), unlinked, D-alanine substituted (rxn10323)
   24 ATP + H+ + 24 D-Alanine + Anteisopentadecanoyllipoteichoic acid (n=24), linked, unsubstituted -> 24 PPi + 24 AMP + Anteisopentadecanoyllipoteichoic acid (n=24), linked, D-alanine substituted  (cytosol)
   Genes: peg.786

515. D-AlanineD-Alanine ligase (ADP-forming) (rxn00851), EC 6.3.2.4
   ATP + 2 D-Alanine -> ADP + Phosphate + H+ + Ala-Ala  (cytosol)
   Genes: peg.1934

516. UDP-N-acetylmuramoyl-L-alanyl-D-glutamyl-meso-2,6- (rxn03164), EC 6.3.2.10
   ATP + Ala-Ala + UDP-N-acetylmuramoyl-L-alanyl-D-gamma-glutamyl-meso-2-6-diaminopimelate -> ADP + Phosphate + H+ + UDP-N-acetylmuramoyl-L-alanyl-D-glutamyl-6-carboxy-L-lysyl-D-alanyl- D-alanine  (cytosol)
   Genes: peg.1933

517. palmitoyl-lipoteichoic acid synthesis (n=24), linked, glucose substituted (rxn10298), EC 2.4.1.52
   24 UDP-glucose + Palmitoyllipoteichoic acid (n=24), linked, unsubstituted <-> 24 UDP + Palmitoyllipoteichoic acid (n=24), linked, glucose substituted  (cytosol)
   Genes: (peg.528) or (peg.877)

518. Maltose-ABC transport (rxn05170), EC 3.6.3.18, 3.6.3.19, 3.A.1.1.-
   H2O [cytosol] + ATP [cytosol] + Maltose [extracellular] -> ADP [cytosol] + Phosphate [cytosol] + H+ [cytosol] + Maltose [cytosol]
   Genes: peg.150

519. rxn04456, EC 4.1.1.-
   H+ + 5-Hydroxy-2-oxo-4-ureido-2,5-dihydro-1H-imidazole-5-carboxylate -> CO2 + (S)(+)-Allantoin_C4H6N4O3  (cytosol)
   Genes: UNIVERSAL

520. Ribonucleotide reductase: UTP (rxn05236), EC 1.17.4.2
   UTP + trdrd -> H2O + dUTP + trdox  (cytosol)
   Genes: peg.2427

521. Thiamin-ABC transport (rxn05177), EC 7.6.2.p
   H2O [cytosol] + ATP [cytosol] + Thiamin [extracellular] -> ADP [cytosol] + Phosphate [cytosol] + H+ [cytosol] + Thiamin [cytosol]
   Genes: peg.913 and peg.913 and peg.914

522. 2',3'-Cyclic AMP 3'-nucleotidohydrolase (rxn02521), EC 3.1.4.16
   H2O + 2',3'-Cyclic AMP -> 3'-AMP  (cytosol)
   Genes: (peg.91) or (peg.870)

523. (S)-3-Hydroxydodecanoyl-CoA hydro-lyase (rxn02911), EC 4.2.1.17
   (S)-3-Hydroxydodecanoyl-CoA <-> H2O + (2E)-Dodecenoyl-CoA  (cytosol)
   Genes: peg.168

524. acyl-CoA dehydrogenase (dodecanoyl-CoA) (rxn10013), EC 1.3.99.3
   NADH + H+ + (2E)-Dodecenoyl-CoA -> NAD + Lauroyl-CoA  (cytosol)
   Genes: (peg.2122) or (peg.120)

525. Cobalamin uptake in via ABC transport (rxn05515), EC 3.6.3.33
   H2O [cytosol] + ATP [cytosol] + Vitamin B12r [extracellular] -> ADP [cytosol] + Phosphate [cytosol] + H+ [cytosol] + Vitamin B12r [cytosol]
   Genes: peg.575

526. (S)-Hydroxyoctanoyl-CoA hydro-lyase (rxn03247), EC 4.2.1.17
   (S)-Hydroxyoctanoyl-CoA <-> H2O + (2E)-Octenoyl-CoA  (cytosol)
   Genes: peg.168

527. acyl-CoA dehydrogenase (octanoyl-CoA) (rxn10011), EC 1.3.99.3
   NADH + H+ + (2E)-Octenoyl-CoA -> NAD + Octanoyl-CoA  (cytosol)
   Genes: (peg.2122) or (peg.120)

528. (S)-Dihydroorotate:oxygen oxidoreductase (rxn01360), EC 1.3.3.1
   O2 + S-Dihydroorotate -> H2O2 + Orotate  (cytosol)
   Genes: peg.2402

529. Orotidine-5'-phosphate:pyrophosphate phosphoribosyltransferase (rxn01362), EC 2.4.2.10
   PRPP + Orotate -> PPi + Orotidylic acid  (cytosol)
   Genes: peg.1081

530. Orotidine-5'-phosphate carboxy-lyase (rxn00710), EC 4.1.1.23
   H+ + Orotidylic acid -> CO2 + UMP  (cytosol)
   Genes: peg.1080

531. (S)-3-Hydroxytetradecanoyl-CoA:NAD+ oxidoreductase (rxn06777), EC 1.1.1.35
   NAD + (S)-3-Hydroxytetradecanoyl-CoA <-> NADH + H+ + 3-Oxotetradecanoyl-CoA  (cytosol)
   Genes: (peg.168) or (peg.2178)

532. Dipeptide transport via ABC system (ala-thr) (rxn05545), EC 3.A.1.5.-
   H2O [cytosol] + ATP [cytosol] + ala-L-Thr-L [extracellular] -> ADP [cytosol] + Phosphate [cytosol] + H+ [cytosol] + ala-L-Thr-L [cytosol]
   Genes: peg.144

533. Lysophospholipase L1 (2-acylglycerophosphoethanolamine, n-C18:0) (periplasm) (rxn10369), EC 3.1.1.5
   H2O + H+ + L-2-Lysophosphatidylethanolamine -> Glycerophosphoethanolamine + ocdca_C18H35O2  (cytosol)
   Genes: peg.1176

534. D-Methionine-ABC transport (rxn05183), EC 7.4.2.j
   H2O [cytosol] + ATP [cytosol] + D-Methionine [extracellular] -> ADP [cytosol] + Phosphate [cytosol] + H+ [cytosol] + D-Methionine [cytosol]
   Genes: (peg.426 and peg.427 and peg.428 and peg.2279 and peg.426 and peg.427) or (peg.762 and peg.763 and peg.764 and peg.2279 and peg.426 and peg.427) or (peg.426 and peg.427 and peg.428 and peg.426 and peg.426 and peg.427) or (peg.762 and peg.763 and peg.764 and peg.426 and peg.426 and peg.427) or (peg.426 and peg.427 and peg.428 and peg.762 and peg.426 and peg.427) or (peg.762 and peg.763 and peg.764 and peg.762 and peg.426 and peg.427) or (peg.426 and peg.427 and peg.428 and peg.2279 and peg.762 and peg.763) or (peg.762 and peg.763 and peg.764 and peg.2279 and peg.762 and peg.763) or (peg.426 and peg.427 and peg.428 and peg.426 and peg.762 and peg.763) or (peg.762 and peg.763 and peg.764 and peg.426 and peg.762 and peg.763) or (peg.426 and peg.427 and peg.428 and peg.762 and peg.762 and peg.763) or (peg.762 and peg.763 and peg.764 and peg.762 and peg.762 and peg.763)